One carbon pool by folate in Lacticaseibacillus camelliae DSM 22697 = JCM 13995
Subsystem of Lactobacillus camelliae DSM 22697 = JCM 13995 (Tjmoutinho/Lactobacillus), a genome-scale metabolic model of Lacticaseibacillus camelliae DSM 22697 = JCM 13995. It holds 11 reactions and 9 genes.
The model file names no subsystems; reactions are grouped by the subsystem or pathway that their identifiers have in BiGG, VMH, KEGG or MetaCyc, so a group may be only a fragment of its pathway.

reaction | equation | compartment | EC | gene rule | PMID
rxn00910_c: 5-methyltetrahydrofolate:NADP+ oxidoreductase | NADP + 5-Methyltetrahydrofolate <=> NADPH + H+ + 5-10-Methylenetetrahydrofolate | cytosol | 1.5.1.20 | 1423730_._3_._peg_._2312 | -
rxn00907_c: 5,10-methylenetetrahydrofolate:NADP+ oxidoreductase | NADP + 5-10-Methylenetetrahydrofolate <=> NADPH + 5-10-Methenyltetrahydrofolate | cytosol | 1.5.1.5 | 1423730_._3_._peg_._1565 and 1423730_._3_._peg_._1565 | -
rxn01211_c: 5,10-Methenyltetrahydrofolate 5-hydrolase(decyclizing) | H2O + 5-10-Methenyltetrahydrofolate <=> H+ + 10-Formyltetrahydrofolate | cytosol | 3.5.4.9 | (1423730_._3_._peg_._990 or 1423730_._3_._peg_._991 or 1423730_._3_._peg_._992) or (1423730_._3_._peg_._1565 and 1423730_._3_._peg_._1565) | -
rxn00690_c: Formate:tetrahydrofolate ligase (ADP-forming) | ATP + Formate + Tetrahydrofolate <=> ADP + Phosphate + 10-Formyltetrahydrofolate | cytosol | 6.3.4.3 | 1423730_._3_._peg_._990 or 1423730_._3_._peg_._991 or 1423730_._3_._peg_._992 | -
rxn03005_c: rxn03005 | 2 H+ + Tetrahydrofolate + N-Formyl-GAR <=> H2O + 5-10-Methenyltetrahydrofolate + GAR | cytosol | 2.1.2.2 | 1423730_._3_._peg_._3379 | -
rxn01652_c: S-Aminomethyldihydrolipoylprotein:(6S)-tetrahydrofolate aminomethyltransferase (ammonia-forming) | H2O + 5-10-Methenyltetrahydrofolate <=> H+ + 5-Formyltetrahydrofolate | cytosol | 2.1.2.10 | 1423730_._3_._peg_._3379 | -
rxn02283_c: 5-Formyltetrahydrofolate:L-glutamate N-formiminotransferase | L-Glutamate + 5-Formyltetrahydrofolate <=> H+ + Tetrahydrofolate + N-Formyl-L-glutamate | cytosol | 2.1.2.5 | 1423730_._3_._peg_._1550 | -
rxn00686_c: 5,6,7,8-Tetrahydrofolate:NADP+ oxidoreductase | NADP + Tetrahydrofolate <=> NADPH + H+ + Dihydrofolate | cytosol | 1.5.1.3 | 1423730_._3_._peg_._482 | -
rxn01602_c: Dihydrofolate:NADP+ oxidoreductase | NADP + Dihydrofolate <=> NADPH + H+ + Folate | cytosol | 1.5.1.3 | 1423730_._3_._peg_._482 | -
rxn01653_c: 5-Formyltetrahydrofolate cyclo-ligase (ADP-forming) | ATP + 5-Formyltetrahydrofolate => ADP + Phosphate + 5-10-Methenyltetrahydrofolate | cytosol | 6.3.3.2 | 1423730_._3_._peg_._1185 | -
rxn04954_c: 5-methyltetrahydrofolate:NAD+ oxidoreductase | NAD + 5-Methyltetrahydrofolate <=> NADH + H+ + 5-10-Methylenetetrahydrofolate | cytosol | 1.5.1.20 | 1423730_._3_._peg_._2312 | -

Genes: 1423730_._3_._peg_._2312, 1423730_._3_._peg_._1565, 1423730_._3_._peg_._1550, 1423730_._3_._peg_._990, 1423730_._3_._peg_._991, 1423730_._3_._peg_._992, 1423730_._3_._peg_._1185, 1423730_._3_._peg_._3379, 1423730_._3_._peg_._482